# Aminobenzoate degradation - Candidatus Bathyarchaeota archaeon BA1
KEGG pathway barc00627
Organism: Candidatus Bathyarchaeota archaeon BA1 (Prokaryotes > Archaea > Bathyarchaeota > unclassified Bathyarchaeota)
Projected from a reference pathway through KEGG orthologs, so not all of it need apply to this organism.
Only part of this genome's gene assignments is listed here.
Class: Metabolism > Xenobiotics biodegradation and metabolism

Reactions:
Phenol => 4-Hydroxybenzoate. 4-Hydroxybenzoate <=> Phenol + CO2 (R01238, EC 4.1.1.61). Catalysed by flavin prenyltransferase: AOA65_2065.
Benzamide => Benzoate. Benzamide + H2O <=> Benzoate + Ammonia (R05590, EC 3.5.1.4). Catalysed by amidase: AOA65_0164.
